One subsystem of 742743.3 (emmamglass/ProbioticsAndWomensHealth), a genome-scale metabolic model of Dialister succinatiphilus YIT 11850: 12 reactions and 11 genes.
The model file names no subsystems; reactions are grouped by the subsystem or pathway that their identifiers have in BiGG, VMH, KEGG or MetaCyc, so a group may be only a fragment of its pathway.
Identifiers like dho:Dia5BBH33_11690 are KEGG genes, often of other species, which seem to stand in for this genome's matching genes.

1. 3,4-Dihydroxy-2-butanone 4-phosphate synthase, EC 4.1.99.12
   D-Ribulose5-phosphate => 3-4-dihydroxy-2-butanone4-phosphate + Formate + H+  (cytosol)
   Genes: dho:Dia5BBH33_11690

2. 5-amino-6-(D-ribitylamino)uracil butanedionetransferase, EC 2.5.1.78
   4--1-D-Ribitylamino-5-aminouracil + 3-4-dihydroxy-2-butanone4-phosphate => 2 H2O + Phosphate + H+ + 6-7-Dimethyl-8--1-D-ribityllumazine  (cytosol)
   Genes: dho:Dia5BBH33_11680

3. 6,7-Dimethyl-8-(1-D-ribityl)lumazine:6,7-dimethyl-8-(1-D-ribityl), EC 2.5.1.9
   2 6-7-Dimethyl-8--1-D-ribityllumazine + H+ => 4--1-D-Ribitylamino-5-aminouracil + Riboflavin  (cytosol)
   Genes: dho:Dia5BBH33_11700

4. ATP:riboflavin 5'-phosphotransferase, EC 2.7.1.26
   Riboflavin + ATP <=> FMN + ADP  (cytosol)
   Genes: dho:Dia5BBH33_03000 or sbr:SY1_23010

5. ATP:FMN adenylyltransferase, EC 2.7.7.2
   ATP + FMN => FAD + PPi  (cytosol)
   Genes: dho:Dia5BBH33_03000 or sbr:SY1_23010

6. Fmn Hydrolase, EC 3.1.3.-, 3.1.3.102, 3.1.3.2
   H2O + FMN => Phosphate + H+ + Riboflavin  (cytosol)
   Genes: ica:Intca_2881

7. GTP 7,8-8,9-dihydrolase (diphosphate-forming), EC 3.5.4.25
   3 H2O + GTP => 2,5-Diamino-6-(5'-phosphoribosylamino)-4-pyrimidineone + PPi + Formate + 3 H+  (cytosol)
   Genes: dho:Dia5BBH33_11690

8. 2,5-Diamino-6-(5-Phospho-D-Ribitylamino)Pyrimidin-4(3H)-One:Nad+ 1'-Oxidoreductase, EC 1.1.1.302
   NADH + H+ + 2,5-Diamino-6-(5'-phosphoribosylamino)-4-pyrimidineone <=> 2,5-diamino-6-ribitylamino-4(3H)-pyrimidinone 5'-phosphate + NAD  (cytosol)
   Genes: aswu:HUW51_15310

9. 2,5-Diamino-6-(5-Phospho-D-Ribitylamino)Pyrimidin-4(3H)-One:Nadp+ 1'-Oxidoreductase, EC 1.1.1.302
   NADPH + H+ + 2,5-Diamino-6-(5'-phosphoribosylamino)-4-pyrimidineone <=> NADP + 2,5-diamino-6-ribitylamino-4(3H)-pyrimidinone 5'-phosphate  (cytosol)
   Genes: aswu:HUW51_15310

10. 2,5-Diamino-6-hydroxy-4-(5-phosphoribosylamino)-pyrimidine 2-aminohydrolase, EC 3.5.4.26
   H2O + H+ + 2,5-Diamino-6-(5'-phosphoribosylamino)-4-pyrimidineone => 5-Amino-6--5-phosphoribosylaminouracil + NH3  (cytosol)
   Genes: dho:Dia5BBH33_11710

11. 5-Amino-6-(5-Phosphoribitylamino)Uracil:Nadp+ 1'-Oxidoreductase, EC 1.1.1.193
   NADP + 5-Amino-6--5-phosphoribitylaminouracil <=> NADPH + H+ + 5-Amino-6--5-phosphoribosylaminouracil  (cytosol)
   Genes: dho:Dia5BBH33_11710

12. 5-amino-6-(5-phosphoribitylamino)uracil phosphatase, EC 3.1.3.-, 3.1.3.104
   5-Amino-6--5-phosphoribitylaminouracil + H2O => Phosphate + 4--1-D-Ribitylamino-5-aminouracil  (cytosol)
   Genes: vat:B7L28_00140 or gtm:GT3921_09230 or dho:Dia5BBH33_04970

Genes: dho:Dia5BBH33_03000, sbr:SY1_23010, dho:Dia5BBH33_11700, dho:Dia5BBH33_11690, dho:Dia5BBH33_11680, vat:B7L28_00140, gtm:GT3921_09230, dho:Dia5BBH33_04970, aswu:HUW51_15310, dho:Dia5BBH33_11710, ica:Intca_2881

Subsystem: Riboflavin metabolism